Model Exported from COBRA Toolbox (emilpaulitz/PCM): MetaCyc:NAD salvage pathway V (PNC V cycle)
Organism: an organism or community that the file does not name
4 reactions.

1. deamido-NAD+:L-glutamine amido-ligase (AMP-forming), EC 6.3.5.1
   H2O, water + Adenosine 5-triphosphate + Glutamine + Deamino-NAD+ + 0.44804 prot_standard => Adenosine 5-monophosphate + Diphosphate, Pyrophosphate + Glutamate + H+, proton + Nicotinamide adenine dinucleotide  (chloroplast)
   Note: Evidence and GPR from Uniprot or BRENDA

2. nicotinamide amidohydrolase, EC 3.5.1.19
   H2O, water + H+, proton + Nicotinamide + 0.44804 prot_standard => Nicotinate + Ammonia  (chloroplast)
   Note: Evidence and GPR from Uniprot or BRENDA

3. 5-phospho-alpha-D-ribose 1-diphosphate:nicotinate ligase (ADP, diphosphate-forming), EC 6.3.4.21
   H2O, water + Adenosine 5-triphosphate + Nicotinate + 5-Phosphoribosyl 1-pyrophosphate + 0.44804 prot_standard => Adenosine 5-diphosphate + Orthophosphate + Diphosphate, Pyrophosphate + H+, proton + Nicotinic acid ribonucleotide  (chloroplast)
   Note: Evidence and GPR from Uniprot or BRENDA

4. ATP:nicotinamide-nucleotide adenylyltransferase, EC 2.7.7.1, 2.7.7.18
   Adenosine 5-triphosphate + H+, proton + Nicotinic acid ribonucleotide + 0.44804 prot_standard => Diphosphate, Pyrophosphate + Deamino-NAD+  (chloroplast)
   Note: Evidence and GPR from Uniprot or BRENDA